KBase model GCF_001431725.1, a genome-scale metabolic model of Halomonas huangheensis: subsystems with one or two reactions
The model file names no subsystems; reactions are grouped by the subsystem or pathway that their identifiers have in BiGG, VMH, KEGG or MetaCyc, so a group may be only a fragment of its pathway.

Biosynthesis of siderophore group nonribosomal peptides
1. Isochorismate pyruvate-hydrolase, EC 3.3.2.1
   H2O + Isochorismate -> Pyruvate + 2,3-Dihydroxy-2,3-dihydrobenzoate  (cytosol)
   Genes: AR456_RS17575

Cysteine Metabolism
1. Sulfate adenyltransferase
   H2O + ATP + GTP + Sulfate <-> Phosphate + PPi + GDP + H+ + APS  (cytosol)
   Genes: AR456_RS11460 and AR456_RS16735 and AR456_RS16725 and AR456_RS05075 and AR456_RS05070 and AR456_RS11450
2. O3-acetyl-L-serine:thiosulfate 2-amino-2-carboxyethyltransferase (reducing, L-cysteine-forming), EC 2.5.1.47, 2.5.1.49
   H2S2O3 + O-Acetyl-L-serine + trdrd -> Acetate + H+ + Sulfite + L-Cysteine + trdox  (cytosol)
   Genes: AR456_RS06585

S-adenosyl-L-methionine cycle I
1. S-ribosylhomocysteine lyase, EC 4.4.1.21
   S-Ribosylhomocysteine -> Homocysteine + 4-5-dihydroxy-2-3-pentanedione  (cytosol)
   Genes: AR456_RS09440

Methane metabolism
1. ATP:D-fructose-6-phosphate 1-phosphotransferase, EC 2.7.1.11
   ATP + D-fructose-6-phosphate <-> ADP + H+ + D-fructose-1,6-bisphosphate  (cytosol)
   Genes: AR456_RS11860
2. D-fructose-1,6-bisphosphate D-glyceraldehyde-3-phosphate-lyase (glycerone-phosphate-forming), EC 4.1.2.13
   D-fructose-1,6-bisphosphate <-> Glycerone-phosphate + Glyceraldehyde3-phosphate  (cytosol)
   Genes: AR456_RS01395 or AR456_RS01420

superpathway of (Kdo)2-lipid A biosynthesis
1. D-arabinose-5-phosphate aldose-ketose-isomerase, EC 5.3.1.13
   D-Arabinose5-phosphate <-> D-Ribulose5-phosphate  (cytosol)
   Genes: AR456_RS07320

(aminomethyl)phosphonate degradation
1. diphosphate phosphohydrolase, EC 3.6.1.1
   H2O + PPi -> 2 Phosphate + H+  (cytosol)
   Genes: AR456_RS11880

Taurine and hypotaurine metabolism
1. ATP:acetate phosphotransferase, EC 2.7.2.1, 2.7.2.15
   ATP + Acetate <-> ADP + Acetylphosphate  (cytosol)
   Genes: AR456_RS13485
2. acetyl-CoA:phosphate acetyltransferase, EC 2.3.1.8
   Phosphate + Acetyl-CoA <-> CoA + Acetylphosphate  (cytosol)
   Genes: AR456_RS13610 and AR456_RS13490

Purine and Pyrimidine Biosynthesis
1. dihydroorotic acid (menaquinone-8), EC 1.3.3.1
   S-Dihydroorotate + Menaquinone 8 -> Orotate + Menaquinol 8  (cytosol)
   Genes: AR456_RS06075

Cyanoamino acid metabolism
1. (5-Glutamyl)-peptide:amino-acid 5-glutamyltransferase, EC 2.3.2.2
   L-Glutamate + L-3-Cyanoalanine <-> H2O + gamma-Glutamyl-beta-cyanoalanine  (cytosol)
   Genes: AR456_RS06640 and AR456_RS11060

Vitamin B12 metabolism
1. Precorrin 3A + Oxygen <=> Precorrin 3B
   0.5 O2 + H+ + Precorrin 3A <-> Precorrin 3B  (cytosol)
   Genes: AR456_RS06995

glycerol degradation I
1. glycerol transport in/out via diffusion reversible
   Glycerol [cytosol] <-> Glycerol [extracellular space]
   Genes: AR456_RS08600

catechol degradation to beta-ketoadipate
1. 2,5-Dihydro-5-oxofuran-2-acetate lyase (decyclizing), EC 5.5.1.1
   Muconolactone <-> H+ + cis,cis-Muconate  (cytosol)
   Genes: AR456_RS06680 and AR456_RS17710
2. 5-oxo-2,5-dihydrofuran-2-acetate delta3-delat2-isomerase, EC 5.3.3.4
   Muconolactone <-> 3-oxoadipate-enol-lactone  (cytosol)
   Genes: AR456_RS17705

superpathway of phospholipid biosynthesis I (bacteria)
1. acyl-CoA:sn-glycerol-3-phosphate 1-O-acyltransferase, EC 2.3.1.15
   Glycerol-3-phosphate + strcoa -> CoA + 1-octadecanoyl-sn-glycerol 3-phosphate  (cytosol)
   Genes: AR456_RS03770 or (AR456_RS04475 and AR456_RS07650)

Carbon fixation in photosynthetic organisms
1. Sedoheptulose 1,7-bisphosphate D-glyceraldehyde-3-phosphate-lyase, EC 4.1.2.-, 4.1.2.13
   Sedoheptulose 1,7-bisphosphate <-> Glycerone-phosphate + D-Erythrose4-phosphate  (cytosol)
   Genes: AR456_RS01395 or AR456_RS01420
2. D-Fructose 6-phosphate:D-glyceraldehyde-3-phosphate glycolaldehyde transferase, EC 2.2.1.1
   D-fructose-6-phosphate + Glyceraldehyde3-phosphate <-> D-Xylulose5-phosphate + D-Erythrose4-phosphate  (cytosol)
   Genes: (AR456_RS01425 and AR456_RS16120) or (AR456_RS10145 and AR456_RS06425) or (AR456_RS10150 and AR456_RS06420)

Peptidoglycan Metabolism
1. Undecaprenyl-diphospho-N-acetylmuramoyl-(N-acetylglucosamine)-, EC 6.3.1.2
   ATP + NH3 + Undecaprenyl-diphospho-N-acetylmuramoyl-(N-acetylglucosamine)-L-alanyl-D-glutamyl-L-lysyl-D-alanyl-D-alanine -> ADP + Phosphate + H+ + Undecaprenyl-diphospho-N-acetylmuramoyl-(N-acetylglucosamine)-L-alanyl-D-glutaminyl-L-lysyl-D-alanyl-D-alanine  (cytosol)
   Genes: AR456_RS19300

Aminobenzoate degradation
1. Acylamide aminohydrolase, EC 3.5.1.4
   H2O + Benzamide -> NH3 + Benzoate  (cytosol)
   Genes: AR456_RS07550 and AR456_RS02125
2. 4-Nitrophenyl phosphate phosphohydrolase, EC 3.1.3.1, 3.1.3.2, 3.1.3.41
   H2O + 4-Nitrophenyl phosphate -> Phosphate + PNP  (cytosol)
   Genes: AR456_RS18360 and AR456_RS12240 and AR456_RS00505

Transport, periplasmatic
1. Uridine permease
   H+ [extracellular space] + Uridine [extracellular space] <-> H+ [cytosol] + Uridine [cytosol]
   Genes: AR456_RS13670

superoxide radicals degradation
1. Superoxide:superoxide oxidoreductase, EC 1.15.1.1
   2 H+ + 2 O2- -> O2 + H2O2  (cytosol)
   Genes: AR456_RS14915 or AR456_RS10255

superpathway of chorismate metabolism
1. GTP 7,8-8,9-dihydrolase, EC 3.5.4.16
   H2O + GTP -> Formate + H+ + 7,8-Dihydroneopterin 3'-triphosphate  (cytosol)
   Genes: AR456_RS11935 or AR456_RS16195
2. 1,4-dihydroxy-2-naphthoate octaprenyltransferase, EC 2.5.1.74
   1-4-Dihydroxy-2-naphthoate + Farnesylfarnesylgeraniol -> CO2 + PPi + 2-Demethylmenaquinol 8  (cytosol)

choline-O-sulfate degradation
1. Choline sulfate sulfohydrolase, EC 3.1.6.6
   H2O + Choline sulfate -> Sulfate + H+ + Choline  (cytosol)
   Genes: AR456_RS01895 and AR456_RS15995

Citric Acid Cycle
1. fumarate reductase, EC 1.3.99.1
   Fumarate + Menaquinol 8 <-> Succinate + Menaquinone 8  (cytosol)
   Genes: AR456_RS05750 or (AR456_RS05745 and AR456_RS05740) or (AR456_RS05750 and AR456_RS05755)
2. fumarate reductase, EC 1.3.99.1
   Fumarate + 2-Demethylmenaquinol 8 <-> Succinate + 2-Demethylmenaquinone 8  (cytosol)
   Genes: AR456_RS05750 or (AR456_RS05745 and AR456_RS05740) or (AR456_RS05750 and AR456_RS05755)

Oxidoreduction of electron transfer metabolites
1. NADH dehydrogenase (ubiquinone-8 & 3.5 protons), EC 1.6.5.3
   NADH [cytosol] + 4.5 H+ [cytosol] + Ubiquinone-8 [cytosol] <-> NAD [cytosol] + 3.5 H+ [extracellular space] + Ubiquinol-8 [cytosol]
   Genes: AR456_RS18520 and AR456_RS18530 and AR456_RS18525 and AR456_RS18500 and AR456_RS18480 and AR456_RS18515 and AR456_RS18490 and AR456_RS18510 and AR456_RS18470 and AR456_RS18475 and AR456_RS18495 and AR456_RS18485

rubber biosynthesis
1. Farnesyl diphosphate:Isopentenyl diphosphate farnesyl cistransferase, EC 2.5.1.-
   Isopentenyldiphosphate + Farnesyldiphosphate -> PPi + H+ + trans,trans,cis-Geranylgeranyl diphosphate  (cytosol)
   Genes: AR456_RS02800

Lipid A-core biosynthesis (E. coli K-12)
1. heptosyltransferase I (LPS core synthesis), EC 2.4.-.-
   3 H+ + kdo2-lipid a + ADP-L-glycero-D-manno-heptose -> ADP + heptosyl-kdo2-lipidA  (cytosol)
2. heptosyltransferase II (LPS core synthesis), EC 2.-.-.-
   ADP-L-glycero-D-manno-heptose + heptosyl-kdo2-lipidA <-> ADP + heptosyl-heptosyl-kdo2-lipidA  (cytosol)
   Genes: AR456_RS00085 and AR456_RS00100 and AR456_RS00055

Alanine and Aspartate Metabolism
1. D-Amino acid dehydrogenase, EC 1.4.99.1
   H2O + FAD + H+ + D-Alanine <-> NH3 + Pyruvate + FADH2  (cytosol)
   Genes: AR456_RS08295 and AR456_RS11275

Lipids
1. acyl-CoA dehydrogenase (hexadecanoyl-CoA)
   NADH + H+ + (2E)-Hexadecenoyl-CoA -> NAD + Palmitoyl-CoA  (cytosol)
   Genes: AR456_RS12755

ATP biosynthesis
1. F(1)-ATPase, EC 3.6.3.14, 7.1.2.2
   ADP [cytosol] + Phosphate [cytosol] + 4 H+ [extracellular space] <-> H2O [cytosol] + ATP [cytosol] + 3 H+ [cytosol]
   Genes: AR456_RS20590 and AR456_RS20615 and AR456_RS20595 and AR456_RS20585 and AR456_RS20575 and AR456_RS20580

adenosylcobalamin biosynthesis II (aerobic)
1. S-adenosyl-L-methionine:uroporphyrinogen-III C-methyltransferase, EC 2.1.1.107
   S-Adenosyl-L-methionine + UroporphyrinogenIII <-> S-Adenosyl-homocysteine + H+ + Precorrin 1  (cytosol)
   Genes: AR456_RS08405 and AR456_RS14030
2. S-adenosyl-L-methionine:precorrin-1 C-methyltransferase, EC 2.1.1.107
   S-Adenosyl-L-methionine + Precorrin 1 <-> S-Adenosyl-homocysteine + Precorrin 2  (cytosol)
   Genes: AR456_RS08405 and AR456_RS14030

Butanoate metabolism
1. (R)-Malate:NAD+ oxidoreductase (decarboxylating), EC 1.1.1.83
   NAD + D-Malate -> NADH + CO2 + Pyruvate  (cytosol)
   Genes: AR456_RS16040 and AR456_RS03985
2. Acetoacetate:CoA ligase (AMP-forming), EC 6.2.1.16
   ATP + CoA + Acetoacetate -> PPi + AMP + H+ + Acetoacetyl-CoA  (cytosol)
   Genes: AR456_RS11145 or (AR456_RS11145 and AR456_RS04085 and AR456_RS00375 and AR456_RS06405 and AR456_RS07145)

D-Alanine metabolism
1. alanine racemase, EC 5.1.1.1
   L-Alanine <-> D-Alanine  (cytosol)
   Genes: AR456_RS04590
2. D-AlanineD-Alanine ligase (ADP-forming), EC 6.3.2.4
   ATP + 2 D-Alanine -> ADP + Phosphate + H+ + Ala-Ala  (cytosol)

Transport, extracellular
1. L-lactate reversible transport via proton symport
   H+ [extracellular space] + L-Lactate [extracellular space] <-> H+ [cytosol] + L-Lactate [cytosol]
   Genes: AR456_RS15895
2. calcium transport in/out via proton antiporter, EC 2.A.19.-.-
   Ca2+ [extracellular space] + H+ [cytosol] -> Ca2+ [cytosol] + H+ [extracellular space]

superpathway of methylglyoxal degradation
1. D-lactate dehydrogenase, EC 1.1.-.-, 1.1.2.4, 1.1.5.-
   D-Lactate + Ubiquinone-8 -> Pyruvate + Ubiquinol-8  (cytosol)
   Genes: AR456_RS19110

aerobic respiration I (cytochrome c)
1. dihydronicotinamide adenine dinucleotide-coenzyme Q reductase, EC 1.6.5.2, 1.6.5.3, 1.6.5.9
   NADH + H+ + Ubiquinone-8 -> NAD + Ubiquinol-8  (cytosol)
   Genes: AR456_RS05440
2. fumarate reductase complex (i.e. FRD, involved in anaerobic respiration, repressed in aerobic respiration), EC 1.3.5.1, 1.3.99.1
   Succinate + Ubiquinone-8 <-> Fumarate + Ubiquinol-8  (cytosol)
   Genes: AR456_RS05750 or (AR456_RS05745 and AR456_RS05740) or (AR456_RS05750 and AR456_RS05755)

Selenocompound metabolism
1. ATP:selenide, water phosphotransferase, EC 2.7.9.3
   H2O + ATP + Selenide <-> Phosphate + AMP + 2 H+ + Selenophosphate  (cytosol)
   Genes: AR456_RS19080

pyruvate fermentation to hexanol (engineered)
1. trans-2-hexenoyl-CoA  reductase (NAD+), EC 1.3.1.44
   NADH + H+ + (2E)-Hexenoyl-CoA -> NAD + Hexanoyl-CoA  (cytosol)
   Genes: AR456_RS12755

long-chain fatty acid activation
1. acyl-coenzyme A ligase, EC 6.2.1.3
   ATP + CoA + ocdca -> PPi + AMP + H+ + strcoa  (cytosol)
   Genes: AR456_RS11145 and AR456_RS04085 and AR456_RS00375 and AR456_RS06405 and AR456_RS07145
2. acyl-coenzyme A ligase, EC 6.2.1.3
   ATP + CoA + Myristic acid -> PPi + AMP + H+ + Myristoyl-CoA  (cytosol)
   Genes: AR456_RS11145 and AR456_RS04085 and AR456_RS00375 and AR456_RS06405 and AR456_RS07145

L-valine degradation I
1. isobutyryl-CoA dehydrogenase, EC 1.3.8.-
   FADH2 + Methacrylyl-CoA -> FAD + H+ + Isobutyryl-CoA  (cytosol)
   Genes: AR456_RS11135

Valine, leucine, and isoleucine metabolism
1. 3-Hydroxy-2-methylpropanoate:NAD+ oxidoreductase, EC 1.1.1.31
   NAD + 3-Hydroxyisobutyrate <-> NADH + H+ + 3-Oxo-2-methylpropanoate  (cytosol)
   Genes: (AR456_RS12550 and AR456_RS11125) or (AR456_RS07230 and AR456_RS09280 and AR456_RS09285 and AR456_RS05670)

Carbon fixation pathways in prokaryotes
1. Succinate:(acceptor) oxidoreductase, EC 1.3.99.1
   Fumarate + FADH2 -> FAD + Succinate + H+  (cytosol)
   Genes: AR456_RS05740 or AR456_RS05745 or (AR456_RS05750 and AR456_RS05755)

superpathway of cytosolic glycolysis (plants), pyruvate dehydrogenase and TCA cycle
1. 2-Oxoglutarate dehydrogenase complex, EC 1.2.1.M9, 1.2.4.2, 1.8.1.4
   NAD + CoA + 2-Oxoglutarate <-> NADH + CO2 + Succinyl-CoA  (cytosol)
   Genes: AR456_RS05760 or AR456_RS05770 or AR456_RS05765

Channel-type facilitator
1. potassium transport out via proton antiport, EC 2.A.37.-.-
   H+ [extracellular space] + K+ [cytosol] <-> H+ [cytosol] + K+ [extracellular space]
   Genes: (AR456_RS16485 and AR456_RS16455) or AR456_RS16450

Styrene degradation
1. AMID5, EC 3.5.1.4
   H2O + Acrylamide -> NH3 + Acrylate  (cytosol)
   Genes: AR456_RS07550 and AR456_RS02125

Carbohydrates and related molecules
1. (R,R)-tartrate carboxy-lyase (D-glycerate-forming), EC 4.1.1.73
   H+ + Tartrate -> CO2 + Glycerate  (cytosol)
   Genes: AR456_RS16040 and AR456_RS03985

Inositol Metabolism
1. rxn03931, EC 3.7.1.-
   H2O + DKDI -> H+ + DKH  (cytosol)
   Genes: AR456_RS06305

Nucleotide Metabolism
1. adenylate kinase (Inorganic triphosphate)
   AMP + Triphosphate <-> ADP + PPi  (cytosol)
   Genes: AR456_RS03755

arsenic detoxification (mammals)
1. arsenite transporter via uniport
   Arsenite [cytosol] <-> Arsenite [extracellular space]
   Genes: AR456_RS19715

superpathway of histidine, purine, and pyrimidine biosynthesis
1. (S)-dihydroorotate:quinone oxidoreductase, EC 1.3.3.1, 1.3.5.2
   S-Dihydroorotate + Ubiquinone-8 -> Orotate + Ubiquinol-8  (cytosol)
   Genes: AR456_RS06075

Transport, Outer Membrane Porin
1. Potassium uptake, EC 1.A.1.-.-
   K+ [extracellular space] <-> K+ [cytosol]
   Genes: AR456_RS06830 and AR456_RS00975 and AR456_RS13705 and AR456_RS05435

Respiration
1. Ferredoxin:NADP+ oxidoreductase, EC 1.18.1.2
   NADP + H+ + Reducedferredoxin <-> NADPH + Oxidizedferredoxin  (cytosol)
   Genes: AR456_RS00560

sedoheptulose bisphosphate bypass
1. ATP:Sedoheptulose 7-phosphate 1-phosphotransferase, EC 2.7.1.11
   ATP + Sedoheptulose7-phosphate <-> ADP + H+ + Sedoheptulose 1,7-bisphosphate  (cytosol)
   Genes: AR456_RS11860

pentose phosphate pathway (oxidative branch) I
1. D-glucose-6-phosphate:NADP+ 1-oxidoreductase, EC 1.1.1.363, 1.1.1.49
   NADP + D-glucose-6-phosphate <-> NADPH + H+ + 6-phospho-D-glucono-1-5-lactone  (cytosol)
   Genes: AR456_RS15635

Fatty acid activation
1. fatty-acid--CoA ligase (octadecenoate)
   ATP + CoA + octadecenoate -> PPi + AMP + Octadecenoyl-CoA  (cytosol)
   Genes: AR456_RS11145 and AR456_RS04085 and AR456_RS00375 and AR456_RS06405 and AR456_RS07145

Teichoic acid biosynthesis
1. trans-hexaprenyltranstransferase, EC 2.5.1.-, 2.5.1.30
   Isopentenyldiphosphate + all-trans-Hexaprenyl diphosphate -> PPi + H+ + all-trans-Heptaprenyl diphosphate  (cytosol)

Fatty acid synthesis
1. Fatty acid biosynthesis (n-C18:0)
   16 NADPH + 15 H+ + Acetoacetyl-ACP + 7 Malonyl-acyl-carrierprotein- -> 8 H2O + 16 NADP + 7 CO2 + 7 ACP + Octadecanoyl-ACP  (cytosol)

L-lysine biosynthesis I
1. L-Aspartate-4-semialdehyde hydro-lyase (adding pyruvate and cyclizing), EC 4.2.1.52
   Pyruvate + L-Aspartate4-semialdehyde -> 2 H2O + H+ + Dihydrodipicolinate  (cytosol)